SRR9205688.asm1 (Gibbons-Lab/2021_microbiome_course_data): Redox Metabolism
Organism: an organism or community that the file does not name
4 reactions and 4 genes.
The model file names no subsystems; reactions are grouped by the subsystem or pathway that their identifiers have in BiGG, VMH, KEGG or MetaCyc, so a group may be only a fragment of its pathway.

reaction | equation | compartment | EC | gene rule | PMID
CYTBD2 | 2 H+ [cytosol] + Menaquinol 8 [cytosol] + 0.5 O2 [cytosol] -> H2O [cytosol] + 2 H+ [extracellular space] + Menaquinone 8 [cytosol] | several | - | k141_37_81 and k141_44_70 | -
NMO: Nitronate Monooxygenase | Ethanolamine + Reduced FMN + O2 -> Acetaldehyde + FMN C17H19N4O9P + Nitrite + 6 H+ | cytosol | - | k141_36_20 | -
CMCBTFL | Carboxymycobactin T (R=8 carbon, final carbon is carboxyl group) [cytosol] + Iron (Fe3+) [extracellular space] -> Iron(III) chelated carboxymycobactin T (R=8 carbon, final carbon is carboxyl group) [cytosol] | several | - | k141_12_94 | -
CMCBTFU | Iron(III) chelated carboxymycobactin T (R=8 carbon, final carbon is carboxyl group) -> Carboxymycobactin T (R=8 carbon, final carbon is carboxyl group) + Iron (Fe3+) + H+ | cytosol | - | k141_12_94 | -

Genes: k141_12_94, k141_37_81, k141_44_70, k141_36_20